Membrane Lipid Metabolism in Achromobacter xylosoxidans
Subsystem of Achromobacter xylosoxidans GCA_014529725.1 (cristalzucsd/Achromobacter_xylosoxidans), a genome-scale metabolic model of Achromobacter xylosoxidans. It holds 43 reactions and 32 genes.
The model file names no subsystems; reactions are grouped by the subsystem or pathway that their identifiers have in BiGG, VMH, KEGG or MetaCyc, so a group may be only a fragment of its pathway.

1. Acyl-CoA dehydrogenase (octadecanoyl-CoA)
   Stearoyl-CoA (n-C18:0CoA) + Flavin adenine dinucleotide oxidized <-> Flavin adenine dinucleotide reduced + Trans-Octadec-2-enoyl-CoA  (cytoplasm)
   Genes: G_MBC9908056__46__1

2. 3-hydroxyacyl-CoA dehydratase (3-hydroxyoctadecanoyl-CoA), EC 4.2.1.134, 4.2.1.17
   (S)-3-Hydroxyoctadecanoyl-CoA <-> Trans-Octadec-2-enoyl-CoA + H2O  (cytoplasm)
   Genes: G_MBC9905545__46__1 or G_MBC9905544__46__1 or G_MBC9908731__46__1 or G_MBC9905882__46__1 or G_MBC9905896__46__1 or G_MBC9907303__46__1 or G_MBC9908054__46__1

3. 3-cis-2-trans-enoyl-CoA isomerase, EC 5.3.3.8
   Octadecenoyl-CoA (n-C18:1CoA) <-> Trans-Octadec-2-enoyl-CoA  (cytoplasm)
   Genes: G_MBC9908054__46__1

4. Acyl-CoA dehydrogenase (dodecanoyl-CoA), EC 1.3.99.3, 1.3.99.-, 1.3.3.6, 1.3.8.8, 1.3.8.7
   Dodecanoyl-CoA (n-C12:0CoA) + Flavin adenine dinucleotide oxidized <-> Flavin adenine dinucleotide reduced + Trans-Dodec-2-enoyl-CoA  (cytoplasm)
   Genes: G_MBC9905894__46__1 or G_MBC9907305__46__1

5. 3-hydroxyacyl-CoA dehydratase (3-hydroxydodecanoyl-CoA), EC 4.2.1.17, 4.2.1.74
   (S)-3-Hydroxydodecanoyl-CoA <-> H2O + Trans-Dodec-2-enoyl-CoA  (cytoplasm)
   Genes: G_MBC9905545__46__1 or G_MBC9905544__46__1 or G_MBC9908731__46__1 or G_MBC9905882__46__1 or G_MBC9905896__46__1 or G_MBC9907303__46__1 or G_MBC9908054__46__1

6. Acyl-CoA dehydrogenase (octanoyl-CoA), EC 1.3.99.3, 1.3.99.-, 1.3.3.6, 1.3.8.8, 1.3.8.7
   Octanoyl-CoA (n-C8:0CoA) + Flavin adenine dinucleotide oxidized <-> Flavin adenine dinucleotide reduced + Trans-Oct-2-enoyl-CoA  (cytoplasm)
   Genes: G_MBC9905894__46__1 or G_MBC9907305__46__1

7. 3-hydroxyacyl-CoA dehydratase (3-hydroxyoctanoyl-CoA), EC 4.2.1.17, 4.2.1.74
   (S)-3-Hydroxyoctanoyl-CoA <-> H2O + Trans-Oct-2-enoyl-CoA  (cytoplasm)
   Genes: G_MBC9905545__46__1 or G_MBC9905544__46__1 or G_MBC9905544__46__1 or G_MBC9908731__46__1 or G_MBC9908731__46__1 or G_MBC9908731__46__1 or G_MBC9907303__46__1 or G_MBC9908054__46__1 or G_MBC9907902__46__1

8. Acyl-CoA dehydrogenase (hexanoyl-CoA), EC 1.3.99.3
   Hexanoyl-CoA (n-C6:0CoA) + Flavin adenine dinucleotide oxidized <-> Flavin adenine dinucleotide reduced + Trans-Hex-2-enoyl-CoA  (cytoplasm)
   Genes: G_MBC9908056__46__1

9. 3-hydroxyacyl-CoA dehydratase (3-hydroxyhexanoyl-CoA), EC 4.2.1.17, 4.2.1.74
   (S)-3-Hydroxyhexanoyl-CoA <-> Trans-Hex-2-enoyl-CoA + H2O  (cytoplasm)
   Genes: G_MBC9905545__46__1 or G_MBC9905544__46__1 or G_MBC9905544__46__1 or G_MBC9908731__46__1 or G_MBC9908731__46__1 or G_MBC9908731__46__1 or G_MBC9907303__46__1 or G_MBC9908054__46__1 or G_MBC9907902__46__1

10. Acyl-CoA dehydrogenase (decanoyl-CoA), EC 1.3.99.3
   Decanoyl-CoA (n-C10:0CoA) + Flavin adenine dinucleotide oxidized <-> Flavin adenine dinucleotide reduced + Trans-Dec-2-enoyl-CoA  (cytoplasm)
   Genes: G_MBC9908056__46__1

11. 3-hydroxyacyl-CoA dehydratase (3-hydroxydecanoyl-CoA), EC 4.2.1.17, 4.2.1.74
   (S)-3-Hydroxydecanoyl-CoA <-> Trans-Dec-2-enoyl-CoA + H2O  (cytoplasm)

12. Acyl-CoA dehydrogenase (tetradecanoyl-CoA), EC 1.3.99.3, 1.3.8.9, 1.3.99.-, 1.3.3.6, 1.3.8.8, 1.3.8.7
   Tetradecanoyl-CoA (n-C14:0CoA) + Flavin adenine dinucleotide oxidized <-> Flavin adenine dinucleotide reduced + Trans-Tetradec-2-enoyl-CoA  (cytoplasm)
   Genes: G_MBC9905894__46__1 or G_MBC9907305__46__1

13. 3-hydroxyacyl-CoA dehydratase (3-hydroxytetradecanoyl-CoA), EC 4.2.1.17, 4.2.1.74
   (S)-3-Hydroxytetradecanoyl-CoA <-> H2O + Trans-Tetradec-2-enoyl-CoA  (cytoplasm)

14. 3-cis-2-trans-enoyl-CoA isomerase, EC 5.3.3.8
   Tetradecenoyl-CoA (n-C14:1CoA) <-> Trans-Tetradec-2-enoyl-CoA  (cytoplasm)
   Genes: G_MBC9908054__46__1

15. 3-hydroxyacyl-CoA dehydrogenase (3-oxooctadecanoyl-CoA), peroxisomal, EC 1.1.1.35
   H+ + 3-Oxooctadecanoyl-CoA + Nicotinamide adenine dinucleotide - reduced <-> (S)-3-Hydroxyoctadecanoyl-CoA + Nicotinamide adenine dinucleotide  (cytoplasm)
   Genes: G_MBC9905539__46__1 or G_MBC9907070__46__1 or G_MBC9907902__46__1 or G_MBC9908534__46__1

16. Acetyl-CoA acyltransferase (hexadecanoyl-CoA), (r)
   3-Oxooctadecanoyl-CoA + Coenzyme A <-> Acetyl-CoA + Palmitoyl-CoA (n-C16:0CoA)  (cytoplasm)
   Genes: G_MBC9908055__46__1 or G_MBC9903337__46__1

17. Acetyl-CoA carboxylase, EC 6.4.1.2
   Acetyl-CoA + ATP + Bicarbonate -> H+ + ADP + Phosphate + Malonyl CoA  (cytoplasm)
   Genes: (G_MBC9903877__46__1 and G_MBC9907867__46__1) or G_MBC9908234__46__1 or G_MBC9906865__46__1

18. Malonyl-CoA-ACP transacylase, EC 2.3.1.85, 2.3.1.86, 2.3.1.0, 2.3.1.39, 2.3.1.-
   Malonyl CoA + Acyl carrier protein <-> Malonyl-[acyl-carrier protein] + Coenzyme A  (cytoplasm)
   Genes: G_MBC9903859__46__1

19. Beta-ketoacyl-ACP synthase, EC 2.3.1.180, 2.3.1.85, 2.3.1.86, 2.3.1.179, 2.3.1.-, 2.3.1.41
   H+ + Acetyl-ACP + Malonyl-[acyl-carrier protein] -> Acetoacetyl-ACP + CO2 + Acyl carrier protein  (cytoplasm)
   Genes: G_MBC9903856__46__1

20. Acetyl-CoA ACP transacylase, EC 2.3.1.180, 2.3.1.85, 2.3.1.86, 2.3.1.179, 2.3.1.-, 2.3.1.38, 2.3.1.41
   Acetyl-CoA + Acyl carrier protein <-> Acetyl-ACP + Coenzyme A  (cytoplasm)
   Genes: G_MBC9903856__46__1 or G_MBC9903860__46__1 or G_MBC9908173__46__1

21. Malonyl-ACP decarboxylase, EC 4.1.1.87
   H+ + Malonyl-[acyl-carrier protein] -> Acetyl-ACP + CO2  (cytoplasm)
   Genes: G_MBC9903856__46__1

22. Beta-ketoacyl-ACP synthase (2), EC 2.3.1.180
   H+ + Acetyl-CoA + Malonyl-[acyl-carrier protein] -> Acetoacetyl-ACP + Coenzyme A + CO2  (cytoplasm)
   Genes: G_MBC9903860__46__1

23. Acetyl-CoA C-acyltransferase (tetradecanoyl-CoA) (r), EC 2.3.1.9, 2.3.1.16, 2.3.1.155
   Acetyl-CoA + Tetradecanoyl-CoA (n-C14:0CoA) <-> 3-Oxohexadecanoyl-CoA + Coenzyme A  (cytoplasm)
   Genes: G_MBC9907600__46__1 or G_MBC9907304__46__1 or G_MBC9903466__46__1 or G_MBC9908055__46__1 or G_MBC9907901__46__1 or G_MBC9904534__46__1 or G_MBC9903337__46__1

24. 3-hydroxyacyl-CoA dehydrogenase (3-oxohexadecanoyl-CoA), EC 1.1.1.35, 1.1.1.211
   3-Oxohexadecanoyl-CoA + H+ + Nicotinamide adenine dinucleotide - reduced <-> Nicotinamide adenine dinucleotide + (S)-3-Hydroxyhexadecanoyl-CoA  (cytoplasm)
   Genes: G_MBC9905539__46__1 or G_MBC9907070__46__1 or G_MBC9907303__46__1 or G_MBC9907303__46__1 or G_MBC9907902__46__1 or G_MBC9908534__46__1

25. 3-hydroxyacyl-CoA dehydratase (3-hydroxyhexadecanoyl-CoA), EC 4.2.1.17, 4.2.1.74
   (S)-3-Hydroxyhexadecanoyl-CoA <-> H2O + Trans-Hexadec-2-enoyl-CoA  (cytoplasm)
   Genes: G_MBC9908054__46__1

26. Acyl-CoA dehydrogenase (hexadecanoyl-CoA), EC 1.3.99.3, 1.3.8.9, 1.3.99.-, 1.3.3.6, 1.3.8.8, 1.3.8.7
   Palmitoyl-CoA (n-C16:0CoA) + Flavin adenine dinucleotide oxidized <-> Flavin adenine dinucleotide reduced + Trans-Hexadec-2-enoyl-CoA  (cytoplasm)
   Genes: G_MBC9905894__46__1 or G_MBC9907305__46__1

27. 3-cis-2-trans-enoyl-CoA isomerase, EC 5.3.3.8
   Hexadecenoyl-CoA (n-C16:1CoA) <-> Trans-Hexadec-2-enoyl-CoA  (cytoplasm)
   Genes: G_MBC9908054__46__1

28. Acetyl-CoA C-acyltransferase (butanoyl-CoA) (r), EC 2.3.1.9, 2.3.1.16
   Acetyl-CoA + Butanoyl-CoA <-> 3-Oxohexanoyl-CoA + Coenzyme A  (cytoplasm)
   Genes: G_MBC9907600__46__1 or G_MBC9907304__46__1 or G_MBC9903466__46__1 or G_MBC9908055__46__1 or G_MBC9907901__46__1 or G_MBC9904534__46__1 or G_MBC9903337__46__1

29. 3-hydroxyacyl-CoA dehydrogenase (3-oxohexanoyl-CoA), EC 1.1.1.35, 1.1.1.211
   H+ + 3-Oxohexanoyl-CoA + Nicotinamide adenine dinucleotide - reduced <-> Nicotinamide adenine dinucleotide + (S)-3-Hydroxyhexanoyl-CoA  (cytoplasm)
   Genes: G_MBC9905539__46__1 or G_MBC9907070__46__1 or G_MBC9907902__46__1 or G_MBC9908534__46__1

30. Acetyl-CoA C-acyltransferase (hexanoyl-CoA) (r), EC 2.3.1.9
   Acetyl-CoA + Hexanoyl-CoA (n-C6:0CoA) <-> 3-Oxooctanoyl-CoA + Coenzyme A  (cytoplasm)
   Genes: G_MBC9903337__46__1

31. 3-hydroxyacyl-CoA dehydrogenase (3-oxooctanoyl-CoA), EC 1.1.1.35, 1.1.1.211
   H+ + 3-Oxooctanoyl-CoA + Nicotinamide adenine dinucleotide - reduced <-> Nicotinamide adenine dinucleotide + (S)-3-Hydroxyoctanoyl-CoA  (cytoplasm)
   Genes: G_MBC9905539__46__1 or G_MBC9907070__46__1 or G_MBC9907303__46__1 or G_MBC9908054__46__1 or G_MBC9907902__46__1 or G_MBC9908534__46__1

32. Acetyl-CoA C-acyltransferase (octanoyl-CoA) (r), EC 2.3.1.9, 2.3.1.16
   Acetyl-CoA + Octanoyl-CoA (n-C8:0CoA) <-> 3-Oxodecanoyl-CoA + Coenzyme A  (cytoplasm)
   Genes: G_MBC9907600__46__1 or G_MBC9907304__46__1 or G_MBC9903466__46__1 or G_MBC9908055__46__1 or G_MBC9907901__46__1 or G_MBC9904534__46__1 or G_MBC9903337__46__1

33. 3-hydroxyacyl-CoA dehydrogenase (3-oxodecanoyl-CoA), EC 1.1.1.35, 1.1.1.211
   H+ + 3-Oxodecanoyl-CoA + Nicotinamide adenine dinucleotide - reduced <-> Nicotinamide adenine dinucleotide + (S)-3-Hydroxydecanoyl-CoA  (cytoplasm)
   Genes: G_MBC9905539__46__1 or G_MBC9907070__46__1 or G_MBC9907303__46__1 or G_MBC9907303__46__1 or G_MBC9907902__46__1 or G_MBC9908534__46__1

34. Acetyl-CoA C-acyltransferase (decanoyl-CoA) (r), EC 2.3.1.9
   Acetyl-CoA + Decanoyl-CoA (n-C10:0CoA) <-> 3-Oxododecanoyl-CoA + Coenzyme A  (cytoplasm)
   Genes: G_MBC9903337__46__1

35. 3-hydroxyacyl-CoA dehydrogenase (3-oxododecanoyl-CoA), EC 1.1.1.35, 1.1.1.211
   H+ + 3-Oxododecanoyl-CoA + Nicotinamide adenine dinucleotide - reduced <-> Nicotinamide adenine dinucleotide + (S)-3-Hydroxydodecanoyl-CoA  (cytoplasm)
   Genes: G_MBC9905539__46__1 or G_MBC9907070__46__1 or G_MBC9907303__46__1 or G_MBC9907303__46__1 or G_MBC9907902__46__1 or G_MBC9908534__46__1

36. Acetyl-CoA C-acyltransferase (dodecanoyl-CoA) (r), EC 2.3.1.9, 2.3.1.16
   Acetyl-CoA + Dodecanoyl-CoA (n-C12:0CoA) <-> 3-Oxotetradecanoyl-CoA + Coenzyme A  (cytoplasm)
   Genes: G_MBC9907600__46__1 or G_MBC9907304__46__1 or G_MBC9903466__46__1 or G_MBC9908055__46__1 or G_MBC9907901__46__1 or G_MBC9904534__46__1 or G_MBC9903337__46__1

37. 3-hydroxyacyl-CoA dehydrogenase (3-oxotetradecanoyl-CoA), EC 1.1.1.35, 1.1.1.211
   H+ + 3-Oxotetradecanoyl-CoA + Nicotinamide adenine dinucleotide - reduced <-> Nicotinamide adenine dinucleotide + (S)-3-Hydroxytetradecanoyl-CoA  (cytoplasm)
   Genes: G_MBC9905539__46__1 or G_MBC9907070__46__1 or G_MBC9907303__46__1 or G_MBC9907303__46__1 or G_MBC9907902__46__1 or G_MBC9908534__46__1

38. Acetyl-CoA C-acetyltransferase, EC 2.3.1.9
   2 Acetyl-CoA <-> Acetoacetyl-CoA + Coenzyme A  (cytoplasm)
   Genes: G_MBC9903337__46__1

39. 3-hydroxyacyl-CoA dehydrogenase (acetoacetyl-CoA), EC 1.1.1.35
   H+ + Acetoacetyl-CoA + Nicotinamide adenine dinucleotide - reduced <-> (S)-3-Hydroxybutanoyl-CoA + Nicotinamide adenine dinucleotide  (cytoplasm)
   Genes: G_MBC9905539__46__1 or G_MBC9907070__46__1 or G_MBC9907902__46__1 or G_MBC9908534__46__1 or G_MBC9907303__46__1 or G_MBC9903326__46__1 or G_MBC9908054__46__1

40. 3-hydroxyacyl-CoA dehydratase (3-hydroxybutanoyl-CoA), EC 4.2.1.150, 4.2.1.17, 4.2.1.55
   (S)-3-Hydroxybutanoyl-CoA <-> H2O + Crotonoyl-CoA  (cytoplasm)
   Genes: G_MBC9905545__46__1 or G_MBC9905544__46__1 or G_MBC9905544__46__1 or G_MBC9908731__46__1 or G_MBC9908731__46__1 or G_MBC9908731__46__1 or G_MBC9907303__46__1 or G_MBC9908054__46__1 or G_MBC9907902__46__1

41. Acyl-CoA dehydrogenase (butanoyl-CoA)
   Flavin adenine dinucleotide reduced + Crotonoyl-CoA -> Butanoyl-CoA + Flavin adenine dinucleotide oxidized  (cytoplasm)
   Genes: G_MBC9904312__46__1

42. Acyl-CoA dehydrogenase (butanoyl-CoA), EC 1.3.99.3, 1.3.8.1, 1.3.99.-, 1.3.3.6, 1.3.8.7
   Butanoyl-CoA + Flavin adenine dinucleotide oxidized -> Flavin adenine dinucleotide reduced + Crotonoyl-CoA  (cytoplasm)
   Genes: G_MBC9904312__46__1

43. Acetyl-CoA:oxalate CoA-transferase
   Acetyl-CoA + Oxalate <-> Acetate + Oxalyl-CoA  (cytoplasm)
   Genes: G_MBC9905540__46__1

Genes: G_MBC9903877__46__1, G_MBC9907867__46__1, G_MBC9908234__46__1, G_MBC9906865__46__1, G_MBC9903856__46__1, G_MBC9905539__46__1, G_MBC9907070__46__1, G_MBC9907303__46__1, G_MBC9907902__46__1, G_MBC9908534__46__1, G_MBC9905545__46__1, G_MBC9905544__46__1, G_MBC9908731__46__1, G_MBC9908054__46__1, G_MBC9903859__46__1, G_MBC9903860__46__1, G_MBC9908173__46__1, G_MBC9907600__46__1, G_MBC9907304__46__1, G_MBC9903466__46__1, G_MBC9908055__46__1, G_MBC9907901__46__1, G_MBC9904534__46__1, G_MBC9903337__46__1, G_MBC9905882__46__1, G_MBC9905896__46__1, G_MBC9903326__46__1, G_MBC9905894__46__1, G_MBC9907305__46__1, G_MBC9908056__46__1, G_MBC9904312__46__1, G_MBC9905540__46__1